One subsystem of unknown_taxon_SEED_model (freiburgermsu/CommScores), a genome-scale metabolic model of an organism or community that the file does not name: 6 reactions and 15 genes.
The model file names no subsystems; reactions are grouped by the subsystem or pathway that their identifiers have in BiGG, VMH, KEGG or MetaCyc, so a group may be only a fragment of its pathway.

reaction | equation | compartment | EC | gene rule | PMID
ATP:D-fructose-6-phosphate 1-phosphotransferase | ATP + D-fructose-6-phosphate -> ADP + H+ + D-fructose-1,6-bisphosphate | cytosol | 2.7.1.11 | PAg1_S5_assembly.RAST.CDS.1138 or PAg1_S5_assembly.RAST.CDS.1138_mRNA or PAg1_S5_assembly.RAST.CDS.4307 or PAg1_S5_assembly.RAST.CDS.4307_mRNA | -
D-Fructose-1,6-bisphosphate 1-phosphohydrolase | H2O + D-fructose-1,6-bisphosphate -> Phosphate + D-fructose-6-phosphate | cytosol | 3.1.3.11 | (PAg1_S5_assembly.RAST.CDS.4298 or PAg1_S5_assembly.RAST.CDS.4298_mRNA) or (PAg1_S5_assembly.RAST.CDS.3147 or PAg1_S5_assembly.RAST.CDS.3147_mRNA) | -
D fructose 1 6 bisphosphate D glyceraldehyde 3 phosphate lyase glycerone phosphate forming | D-fructose-1,6-bisphosphate <-> Glycerone-phosphate + Glyceraldehyde3-phosphate | cytosol | 4.1.2.13 | (PAg1_S5_assembly.RAST.CDS.2920 or PAg1_S5_assembly.RAST.CDS.2920_mRNA) or PAg1_S5_assembly.RAST.CDS.1712 | -
S-(hydroxymethyl)glutathione dehydrogenase | NAD + S-(Hydroxymethyl)glutathione <-> NADH + H+ + S-Formylglutathione | cytosol | 1.-.-.-, 1.1.1.284 | PAg1_S5_assembly.RAST.CDS.2705 or PAg1_S5_assembly.RAST.CDS.2705_mRNA | -
S-Formylglutathione hydrolase | H2O + S-Formylglutathione <-> GSH + Formate + H+ | cytosol | 3.1.2.12 | PAg1_S5_assembly.RAST.CDS.2704 or PAg1_S5_assembly.RAST.CDS.2704_mRNA | -
S-(hydroxymethyl)glutathione synthase | GSH + Formaldehyde <-> S-(Hydroxymethyl)glutathione | cytosol | 4.4.1.22 | unknown gene | -

Subsystem: Methane metabolism